Oxidative Phosphorylation in Mycolicibacterium chubuense NBB4
Subsystem of KBase model GCF_000266905.1, a genome-scale metabolic model of Mycolicibacterium chubuense NBB4. It holds 18 reactions and 35 genes.
The model file names no subsystems; reactions are grouped by the subsystem or pathway that their identifiers have in BiGG, VMH, KEGG or MetaCyc, so a group may be only a fragment of its pathway.

reaction | equation | compartment | EC | gene rule | PMID
quinone reductase | NADPH + H+ + Ubiquinone-8 → NADP + Ubiquinol-8 | cytosol | 1.6.5.2, 1.6.99.6 | MYCCH_RS16580 and MYCCH_RS16595 | -
hydrogenase (ubiquinone-8: 2 protons) | 2 H+ [cytosol] + H2 [cytosol] + Ubiquinone-8 [cytosol] → 2 H+ [extracellular space] + Ubiquinol-8 [cytosol] | several | 1.18.99.1 | (MYCCH_RS10350 and MYCCH_RS10345) or (MYCCH_RS24700 and MYCCH_RS12505) | -
succinate dehyrdogenase | FADH2 + Ubiquinone-8 → FAD + H+ + Ubiquinol-8 | cytosol | - | (MYCCH_RS01180 and MYCCH_RS01185 and MYCCH_RS05875 and MYCCH_RS05880) or MYCCH_RS05890 or MYCCH_RS05885 | -
quinone reductase | NADH + H+ + 2-Demethylmenaquinone 8 → NAD + 2-Demethylmenaquinol 8 | cytosol | 1.6.5.2, 1.6.5.3 | MYCCH_RS14305 and MYCCH_RS25390 and MYCCH_RS13705 and MYCCH_RS13165 and MYCCH_RS20575 | -
NADH dehydrogenase (demethylmenaquinone-8 & 2.8 protons) | NADH [cytosol] + 3.8 H+ [cytosol] + 2-Demethylmenaquinone 8 [cytosol] ⇌ NAD [cytosol] + 2.8 H+ [extracellular space] + 2-Demethylmenaquinol 8 [cytosol] | several | 1.6.5.3 | MYCCH_RS17660 or (MYCCH_RS16580 and MYCCH_RS16595) | -
NAD(P) transhydrogenase | NADH [cytosol] + NADP [cytosol] + 2 H+ [extracellular space] ⇌ NAD [cytosol] + NADPH [cytosol] + 2 H+ [cytosol] | several | 1.6.1.1 | MYCCH_RS00535 and MYCCH_RS00530 | -
lactate oxidation | L-Lactate + Ubiquinone-8 → Pyruvate + Ubiquinol-8 | cytosol | 1.1.2.3 | MYCCH_RS01650 and MYCCH_RS25615 | -
quinone reductase | NADPH + H+ + 2-Demethylmenaquinone 8 → NADP + 2-Demethylmenaquinol 8 | cytosol | 1.6.5.2, 1.6.99.6 | MYCCH_RS16580 and MYCCH_RS16595 | -
formate dehydrogenase (quinone-8: 2 protons) | Formate [cytosol] + 3 H+ [cytosol] + Ubiquinone-8 [cytosol] → CO2 [cytosol] + 2 H+ [extracellular space] + Ubiquinol-8 [cytosol] | several | 1.2.2.1 | MYCCH_RS04030 and MYCCH_RS04035 and MYCCH_RS04025 | -
Nitrate reductase (Ubiquinol-8) | 2 H+ [cytosol] + Nitrate [cytosol] + Ubiquinol-8 [cytosol] → H2O [cytosol] + 2 H+ [extracellular space] + Nitrite [cytosol] + Ubiquinone-8 [cytosol] | several | 1.7.99.4 | MYCCH_RS15390 or (MYCCH_RS19335 and MYCCH_RS19350 and MYCCH_RS19340 and MYCCH_RS19345) | -
Nitrate reductase (Menaquinol-8) | 2 H+ [cytosol] + Nitrate [cytosol] + Menaquinol 8 [cytosol] ⇌ H2O [cytosol] + 2 H+ [extracellular space] + Nitrite [cytosol] + Menaquinone 8 [cytosol] | several | - | (MYCCH_RS01225 and MYCCH_RS15405) or MYCCH_RS15390 or (MYCCH_RS19335 and MYCCH_RS19350 and MYCCH_RS19340 and MYCCH_RS19345) | -
NADH dehydrogenase (menaquinone-8 & 0 protons) | NADH + H+ + Menaquinone 8 → NAD + Menaquinol 8 | cytosol | 1.6.5.3 | MYCCH_RS14305 and MYCCH_RS25390 and MYCCH_RS13705 and MYCCH_RS13165 and MYCCH_RS20575 | -
cytochrome oxidase bd (menaquinol-8: 2 protons) | 0.5 O2 [cytosol] + 2 H+ [cytosol] + Menaquinol 8 [cytosol] → H2O [cytosol] + 2 H+ [extracellular space] + Menaquinone 8 [cytosol] | several | - | MYCCH_RS15655 or MYCCH_RS12505 or MYCCH_RS15650 or MYCCH_RS12500 or MYCCH_RS05890 | -
NADH dehydrogenase (menaquinone-8 & 2 protons) | NADH [cytosol] + 3 H+ [cytosol] + Menaquinone 8 [cytosol] → NAD [cytosol] + 2 H+ [extracellular space] + Menaquinol 8 [cytosol] | several | 1.6.5.3 | MYCCH_RS17660 or (MYCCH_RS16580 and MYCCH_RS16595) | -
NADPH Quinone Reductase (Menaquinone-8) | NADPH + H+ + Menaquinone 8 → NADP + Menaquinol 8 | cytosol | 1.6.99.6 | MYCCH_RS16580 and MYCCH_RS16595 | -
L-Lactate dehydrogenase (menaquinone) | L-Lactate + Menaquinone 8 → Pyruvate + Menaquinol 8 | cytosol | 1.1.2.3 | MYCCH_RS01650 and MYCCH_RS25615 | -
Hydrogenase (menaquinone8: 2 protons) | 2 H+ [cytosol] + H2 [cytosol] + Menaquinone 8 [cytosol] → 2 H+ [extracellular space] + Menaquinol 8 [cytosol] | several | 1.18.99.1 | MYCCH_RS10350 and MYCCH_RS10345 | -
Hydrogenase (Demethylmenaquinone-8: 2 protons) | 2 H+ [cytosol] + H2 [cytosol] + 2-Demethylmenaquinone 8 [cytosol] → 2 H+ [extracellular space] + 2-Demethylmenaquinol 8 [cytosol] | several | 1.18.99.1 | MYCCH_RS10350 and MYCCH_RS10345 | -